Oscillatoria-nigro-viridis (paromita98/RECONSTRUCTION-OF-GENOME-SCALE-METABOLIC-MODEL): anandamide lipoxygenation
Organism: an organism or community that the file does not name
6 reactions and 2 genes.

- O2 + Arachidonate -> 15(S)-HPETE in the cytosol. Arachidonate:oxygen 15-oxidoreductase (EC 1.13.11.33), encoded by NC_019729_1_5997740_5999464.
- O2 + Arachidonate -> 5(S)-HPETE in the cytosol. Arachidonate:oxygen 5-oxidoreductase (EC 1.13.11.34), encoded by NC_019729_1_5997995_5999464.
- 5(S)-HPETE -> H2O + LTA4 in the cytosol. arachidonate:oxygen 5-oxidoreductase (EC 1.13.11.34), encoded by NC_019729_1_5997995_5999464.
- O2 + Arachidonate -> 12(S)-HPETE in the cytosol. arachidonate:oxygen 12-oxidoreductase (EC 1.13.11.31), no gene assigned.
- O2 + Linoleate -> 13(S)-HPODE in the cytosol. Linoleate:oxygen 13-oxidoreductase (EC 1.13.11.12), encoded by NC_019729_1_5997740_5999464.
- O2 + Arachidonate -> H2O + LTA4 in the cytosol. Arachidonate 5-lipoxygenase (EC 1.13.11.34), encoded by NC_019729_1_5997995_5999464.